SRR9274600.asm1 (Gibbons-Lab/2021_microbiome_course_data): Transport of unknown mechanism
Organism: an organism or community that the file does not name
6 reactions and 1 gene.
The model file names no subsystems; reactions are grouped by the subsystem or pathway that their identifiers have in BiGG, VMH, KEGG or MetaCyc, so a group may be only a fragment of its pathway.

1. Acetamide transport, extracellular (ADtr)
   Acetamide [extracellular space] => Acetamide [cytosol]

2. Release of biotin across the basolatral membrane (BTNTe)
   Biotin [cytosol] <=> Biotin [extracellular space]

3. DH23t
   2,3-Dihydroxybenzoate [cytosol] + H+ [cytosol] => 2,3-dihydroxybenzoate [extracellular space]

4. HAMt
   Hydroxylamine [extracellular space] => Hydroxylamine [cytosol]

5. IBTOLt
   Isobutanol [cytosol] => Isobutanol [extracellular space]

6. Inorganic phosphate exchange, diffusion (PIt)
   Phosphate [cytosol] => Phosphate [extracellular space]
   Genes: k141_56_27